One subsystem of AGORA2 Blautia nov ERR2230075, a genome-scale metabolic model of Blautia nov ERR2230075, version 2.01: 133 reactions and 156 genes (part 1 of 2).

- Acetaldehyde [extracellular space] <-> Acetaldehyde [cytosol]. Acetaldehyde Reversible Transport, no gene assigned.
- N-acetyl-D-glucosamine [extracellular space] + Phosphoenolpyruvate [cytosol] -> N-acetyl-D-glucosamine 6-phosphate(2-) [cytosol] + Pyruvate [cytosol]. N-Acetyl-D-glucosamine transport via PEP:Pyr PTS (EC 2.7.1.69), encoded by (ERR2230075.contigs.RAST.CDS.3378 or ERR2230075.contigs.RAST.CDS.4123 or ERR2230075.contigs.RAST.CDS.769) and unknown genes.
- Acetate [extracellular space] <-> Acetate [cytosol]. acetate transporter, no gene assigned.
- Adenosylcobalamin [extracellular space] + ATP [cytosol] + H2O [cytosol] -> Adenosylcobalamin [cytosol] + ADP [cytosol] + H+ [cytosol] + phosphate [cytosol]. Adenosylcobalamin transport via ABC system, encoded by (ERR2230075.contigs.RAST.CDS.4383 or ERR2230075.contigs.RAST.CDS.2529 or ERR2230075.contigs.RAST.CDS.3256) and (ERR2230075.contigs.RAST.CDS.3254 or ERR2230075.contigs.RAST.CDS.4381 or ERR2230075.contigs.RAST.CDS.2527) and (ERR2230075.contigs.RAST.CDS.3255 or ERR2230075.contigs.RAST.CDS.2528 or ERR2230075.contigs.RAST.CDS.4382).
- L-alanyl-L-aspartate [extracellular space] + ATP [cytosol] + H2O [cytosol] -> ADP [cytosol] + L-alanyl-L-aspartate [cytosol] + H+ [cytosol] + phosphate [cytosol]. L-alanyl-L-aspartate transport via ABC system, encoded by (ERR2230075.contigs.RAST.CDS.3694 or ERR2230075.contigs.RAST.CDS.728 or ERR2230075.contigs.RAST.CDS.731 or ERR2230075.contigs.RAST.CDS.859 or ERR2230075.contigs.RAST.CDS.2575 or ERR2230075.contigs.RAST.CDS.4281 or ERR2230075.contigs.RAST.CDS.4017 or ERR2230075.contigs.RAST.CDS.3618 or ERR2230075.contigs.RAST.CDS.2742) or (ERR2230075.contigs.RAST.CDS.2740 or ERR2230075.contigs.RAST.CDS.4279 or ERR2230075.contigs.RAST.CDS.3692 or ERR2230075.contigs.RAST.CDS.2577 or ERR2230075.contigs.RAST.CDS.726 or ERR2230075.contigs.RAST.CDS.857) or (ERR2230075.contigs.RAST.CDS.732 or ERR2230075.contigs.RAST.CDS.2574 or ERR2230075.contigs.RAST.CDS.3619 or ERR2230075.contigs.RAST.CDS.4016 or ERR2230075.contigs.RAST.CDS.2672 or ERR2230075.contigs.RAST.CDS.3693 or ERR2230075.contigs.RAST.CDS.858 or ERR2230075.contigs.RAST.CDS.729 or ERR2230075.contigs.RAST.CDS.2741 or ERR2230075.contigs.RAST.CDS.4280) or (ERR2230075.contigs.RAST.CDS.2673 or ERR2230075.contigs.RAST.CDS.855 or ERR2230075.contigs.RAST.CDS.3620 or ERR2230075.contigs.RAST.CDS.4015 or ERR2230075.contigs.RAST.CDS.4277 or ERR2230075.contigs.RAST.CDS.2573 or ERR2230075.contigs.RAST.CDS.3690 or ERR2230075.contigs.RAST.CDS.730 or ERR2230075.contigs.RAST.CDS.2743 or ERR2230075.contigs.RAST.CDS.733 or ERR2230075.contigs.RAST.CDS.4306).
- L-alanyl-L-glutamine [extracellular space] + ATP [cytosol] + H2O [cytosol] -> ADP [cytosol] + L-alanyl-L-glutamine [cytosol] + H+ [cytosol] + phosphate [cytosol]. L-alanyl-L-glutamine transport via ABC system, encoded by (ERR2230075.contigs.RAST.CDS.859 or ERR2230075.contigs.RAST.CDS.2575 or ERR2230075.contigs.RAST.CDS.4017 or ERR2230075.contigs.RAST.CDS.4281 or ERR2230075.contigs.RAST.CDS.3694 or ERR2230075.contigs.RAST.CDS.728 or ERR2230075.contigs.RAST.CDS.731 or ERR2230075.contigs.RAST.CDS.3618 or ERR2230075.contigs.RAST.CDS.2742) or (ERR2230075.contigs.RAST.CDS.857 or ERR2230075.contigs.RAST.CDS.726 or ERR2230075.contigs.RAST.CDS.2577 or ERR2230075.contigs.RAST.CDS.3692 or ERR2230075.contigs.RAST.CDS.4279 or ERR2230075.contigs.RAST.CDS.2740) or (ERR2230075.contigs.RAST.CDS.4280 or ERR2230075.contigs.RAST.CDS.2741 or ERR2230075.contigs.RAST.CDS.729 or ERR2230075.contigs.RAST.CDS.3693 or ERR2230075.contigs.RAST.CDS.858 or ERR2230075.contigs.RAST.CDS.2672 or ERR2230075.contigs.RAST.CDS.4016 or ERR2230075.contigs.RAST.CDS.3619 or ERR2230075.contigs.RAST.CDS.732 or ERR2230075.contigs.RAST.CDS.2574) or (ERR2230075.contigs.RAST.CDS.855 or ERR2230075.contigs.RAST.CDS.2673 or ERR2230075.contigs.RAST.CDS.3620 or ERR2230075.contigs.RAST.CDS.4015 or ERR2230075.contigs.RAST.CDS.4277 or ERR2230075.contigs.RAST.CDS.2573 or ERR2230075.contigs.RAST.CDS.3690 or ERR2230075.contigs.RAST.CDS.730 or ERR2230075.contigs.RAST.CDS.2743 or ERR2230075.contigs.RAST.CDS.733 or ERR2230075.contigs.RAST.CDS.4306).
- L-alanyl-L-glutamate [extracellular space] + ATP [cytosol] + H2O [cytosol] -> ADP [cytosol] + L-alanyl-L-glutamate [cytosol] + H+ [cytosol] + phosphate [cytosol]. L-alanyl-L-glutamate transport via ABC system, encoded by (ERR2230075.contigs.RAST.CDS.2742 or ERR2230075.contigs.RAST.CDS.4281 or ERR2230075.contigs.RAST.CDS.4017 or ERR2230075.contigs.RAST.CDS.859 or ERR2230075.contigs.RAST.CDS.2575 or ERR2230075.contigs.RAST.CDS.728 or ERR2230075.contigs.RAST.CDS.731 or ERR2230075.contigs.RAST.CDS.3694 or ERR2230075.contigs.RAST.CDS.3618) or (ERR2230075.contigs.RAST.CDS.726 or ERR2230075.contigs.RAST.CDS.857 or ERR2230075.contigs.RAST.CDS.4279 or ERR2230075.contigs.RAST.CDS.2740 or ERR2230075.contigs.RAST.CDS.3692 or ERR2230075.contigs.RAST.CDS.2577) or (ERR2230075.contigs.RAST.CDS.729 or ERR2230075.contigs.RAST.CDS.3693 or ERR2230075.contigs.RAST.CDS.858 or ERR2230075.contigs.RAST.CDS.4280 or ERR2230075.contigs.RAST.CDS.2741 or ERR2230075.contigs.RAST.CDS.3619 or ERR2230075.contigs.RAST.CDS.732 or ERR2230075.contigs.RAST.CDS.2574 or ERR2230075.contigs.RAST.CDS.2672 or ERR2230075.contigs.RAST.CDS.4016) or (ERR2230075.contigs.RAST.CDS.3620 or ERR2230075.contigs.RAST.CDS.4015 or ERR2230075.contigs.RAST.CDS.855 or ERR2230075.contigs.RAST.CDS.2673 or ERR2230075.contigs.RAST.CDS.2743 or ERR2230075.contigs.RAST.CDS.730 or ERR2230075.contigs.RAST.CDS.733 or ERR2230075.contigs.RAST.CDS.4306 or ERR2230075.contigs.RAST.CDS.3690 or ERR2230075.contigs.RAST.CDS.2573 or ERR2230075.contigs.RAST.CDS.4277).
- L-alanylglycine [extracellular space] + ATP [cytosol] + H2O [cytosol] -> ADP [cytosol] + L-alanylglycine [cytosol] + H+ [cytosol] + phosphate [cytosol]. L-alanylglycine transport via ABC system, encoded by (ERR2230075.contigs.RAST.CDS.3618 or ERR2230075.contigs.RAST.CDS.3694 or ERR2230075.contigs.RAST.CDS.731 or ERR2230075.contigs.RAST.CDS.728 or ERR2230075.contigs.RAST.CDS.859 or ERR2230075.contigs.RAST.CDS.2575 or ERR2230075.contigs.RAST.CDS.4281 or ERR2230075.contigs.RAST.CDS.4017 or ERR2230075.contigs.RAST.CDS.2742) or (ERR2230075.contigs.RAST.CDS.2740 or ERR2230075.contigs.RAST.CDS.4279 or ERR2230075.contigs.RAST.CDS.3692 or ERR2230075.contigs.RAST.CDS.2577 or ERR2230075.contigs.RAST.CDS.726 or ERR2230075.contigs.RAST.CDS.857) or (ERR2230075.contigs.RAST.CDS.732 or ERR2230075.contigs.RAST.CDS.2574 or ERR2230075.contigs.RAST.CDS.3619 or ERR2230075.contigs.RAST.CDS.4016 or ERR2230075.contigs.RAST.CDS.2672 or ERR2230075.contigs.RAST.CDS.858 or ERR2230075.contigs.RAST.CDS.3693 or ERR2230075.contigs.RAST.CDS.729 or ERR2230075.contigs.RAST.CDS.2741 or ERR2230075.contigs.RAST.CDS.4280) or (ERR2230075.contigs.RAST.CDS.2673 or ERR2230075.contigs.RAST.CDS.855 or ERR2230075.contigs.RAST.CDS.3620 or ERR2230075.contigs.RAST.CDS.4015 or ERR2230075.contigs.RAST.CDS.3690 or ERR2230075.contigs.RAST.CDS.730 or ERR2230075.contigs.RAST.CDS.2743 or ERR2230075.contigs.RAST.CDS.733 or ERR2230075.contigs.RAST.CDS.4306 or ERR2230075.contigs.RAST.CDS.4277 or ERR2230075.contigs.RAST.CDS.2573).
- L-alanyl-L-histidine [extracellular space] + ATP [cytosol] + H2O [cytosol] -> ADP [cytosol] + L-alanyl-L-histidine [cytosol] + H+ [cytosol] + phosphate [cytosol]. L-alanyl-L-histidine transport via ABC system, encoded by (ERR2230075.contigs.RAST.CDS.2575 or ERR2230075.contigs.RAST.CDS.859 or ERR2230075.contigs.RAST.CDS.4017 or ERR2230075.contigs.RAST.CDS.4281 or ERR2230075.contigs.RAST.CDS.3694 or ERR2230075.contigs.RAST.CDS.731 or ERR2230075.contigs.RAST.CDS.728 or ERR2230075.contigs.RAST.CDS.3618 or ERR2230075.contigs.RAST.CDS.2742) or (ERR2230075.contigs.RAST.CDS.726 or ERR2230075.contigs.RAST.CDS.857 or ERR2230075.contigs.RAST.CDS.4279 or ERR2230075.contigs.RAST.CDS.2740 or ERR2230075.contigs.RAST.CDS.2577 or ERR2230075.contigs.RAST.CDS.3692) or (ERR2230075.contigs.RAST.CDS.2672 or ERR2230075.contigs.RAST.CDS.4016 or ERR2230075.contigs.RAST.CDS.3619 or ERR2230075.contigs.RAST.CDS.732 or ERR2230075.contigs.RAST.CDS.2574 or ERR2230075.contigs.RAST.CDS.4280 or ERR2230075.contigs.RAST.CDS.2741 or ERR2230075.contigs.RAST.CDS.729 or ERR2230075.contigs.RAST.CDS.3693 or ERR2230075.contigs.RAST.CDS.858) or (ERR2230075.contigs.RAST.CDS.3620 or ERR2230075.contigs.RAST.CDS.4015 or ERR2230075.contigs.RAST.CDS.855 or ERR2230075.contigs.RAST.CDS.2673 or ERR2230075.contigs.RAST.CDS.2573 or ERR2230075.contigs.RAST.CDS.4277 or ERR2230075.contigs.RAST.CDS.730 or ERR2230075.contigs.RAST.CDS.2743 or ERR2230075.contigs.RAST.CDS.733 or ERR2230075.contigs.RAST.CDS.4306 or ERR2230075.contigs.RAST.CDS.3690).
- L-alanyl-L-leucine [extracellular space] + ATP [cytosol] + H2O [cytosol] -> ADP [cytosol] + L-alanyl-L-leucine [cytosol] + H+ [cytosol] + phosphate [cytosol]. L-alanyl-L-leucine transport via ABC system, encoded by (ERR2230075.contigs.RAST.CDS.2742 or ERR2230075.contigs.RAST.CDS.3618 or ERR2230075.contigs.RAST.CDS.728 or ERR2230075.contigs.RAST.CDS.731 or ERR2230075.contigs.RAST.CDS.3694 or ERR2230075.contigs.RAST.CDS.4281 or ERR2230075.contigs.RAST.CDS.4017 or ERR2230075.contigs.RAST.CDS.859 or ERR2230075.contigs.RAST.CDS.2575) or (ERR2230075.contigs.RAST.CDS.726 or ERR2230075.contigs.RAST.CDS.857 or ERR2230075.contigs.RAST.CDS.2740 or ERR2230075.contigs.RAST.CDS.4279 or ERR2230075.contigs.RAST.CDS.2577 or ERR2230075.contigs.RAST.CDS.3692) or (ERR2230075.contigs.RAST.CDS.858 or ERR2230075.contigs.RAST.CDS.3693 or ERR2230075.contigs.RAST.CDS.729 or ERR2230075.contigs.RAST.CDS.2741 or ERR2230075.contigs.RAST.CDS.4280 or ERR2230075.contigs.RAST.CDS.2574 or ERR2230075.contigs.RAST.CDS.732 or ERR2230075.contigs.RAST.CDS.3619 or ERR2230075.contigs.RAST.CDS.4016 or ERR2230075.contigs.RAST.CDS.2672) or (ERR2230075.contigs.RAST.CDS.3690 or ERR2230075.contigs.RAST.CDS.730 or ERR2230075.contigs.RAST.CDS.2743 or ERR2230075.contigs.RAST.CDS.733 or ERR2230075.contigs.RAST.CDS.4306 or ERR2230075.contigs.RAST.CDS.4277 or ERR2230075.contigs.RAST.CDS.2573 or ERR2230075.contigs.RAST.CDS.2673 or ERR2230075.contigs.RAST.CDS.855 or ERR2230075.contigs.RAST.CDS.3620 or ERR2230075.contigs.RAST.CDS.4015).
- L-alanyl-L-threonine [extracellular space] + ATP [cytosol] + H2O [cytosol] -> ADP [cytosol] + L-alanyl-L-threonine [cytosol] + H+ [cytosol] + phosphate [cytosol]. L-alanyl-L-threonine transport via ABC system, encoded by (ERR2230075.contigs.RAST.CDS.3618 or ERR2230075.contigs.RAST.CDS.2575 or ERR2230075.contigs.RAST.CDS.859 or ERR2230075.contigs.RAST.CDS.4017 or ERR2230075.contigs.RAST.CDS.4281 or ERR2230075.contigs.RAST.CDS.3694 or ERR2230075.contigs.RAST.CDS.731 or ERR2230075.contigs.RAST.CDS.728 or ERR2230075.contigs.RAST.CDS.2742) or (ERR2230075.contigs.RAST.CDS.2740 or ERR2230075.contigs.RAST.CDS.4279 or ERR2230075.contigs.RAST.CDS.2577 or ERR2230075.contigs.RAST.CDS.3692 or ERR2230075.contigs.RAST.CDS.726 or ERR2230075.contigs.RAST.CDS.857) or (ERR2230075.contigs.RAST.CDS.2574 or ERR2230075.contigs.RAST.CDS.732 or ERR2230075.contigs.RAST.CDS.3619 or ERR2230075.contigs.RAST.CDS.4016 or ERR2230075.contigs.RAST.CDS.2672 or ERR2230075.contigs.RAST.CDS.858 or ERR2230075.contigs.RAST.CDS.3693 or ERR2230075.contigs.RAST.CDS.729 or ERR2230075.contigs.RAST.CDS.2741 or ERR2230075.contigs.RAST.CDS.4280) or (ERR2230075.contigs.RAST.CDS.4306 or ERR2230075.contigs.RAST.CDS.733 or ERR2230075.contigs.RAST.CDS.730 or ERR2230075.contigs.RAST.CDS.2743 or ERR2230075.contigs.RAST.CDS.3690 or ERR2230075.contigs.RAST.CDS.4277 or ERR2230075.contigs.RAST.CDS.2573 or ERR2230075.contigs.RAST.CDS.4015 or ERR2230075.contigs.RAST.CDS.3620 or ERR2230075.contigs.RAST.CDS.2673 or ERR2230075.contigs.RAST.CDS.855).
- L-alanine [extracellular space] + Sodium [extracellular space] <-> L-alanine [cytosol] + Sodium [cytosol]. Alanine-Sodium symporter, encoded by ERR2230075.contigs.RAST.CDS.202.
- Arbutin [extracellular space] + Phosphoenolpyruvate [cytosol] -> Arbutin 6-phosphate [cytosol] + Pyruvate [cytosol]. arbutin transport via PEP:Pyr PTS, encoded by unknown genes and (ERR2230075.contigs.RAST.CDS.769 or ERR2230075.contigs.RAST.CDS.4123 or ERR2230075.contigs.RAST.CDS.3378).
- L-arabinose [extracellular space] + ATP [cytosol] + H2O [cytosol] -> ADP [cytosol] + L-arabinose [cytosol] + H+ [cytosol] + phosphate [cytosol]. L-arabinose transport via ABC system (EC 3.6.3.17), encoded by ((ERR2230075.contigs.RAST.CDS.1733 or ERR2230075.contigs.RAST.CDS.3995 or ERR2230075.contigs.RAST.CDS.3976 or ERR2230075.contigs.RAST.CDS.3871) and (ERR2230075.contigs.RAST.CDS.2308 or ERR2230075.contigs.RAST.CDS.3279 or ERR2230075.contigs.RAST.CDS.3872 or ERR2230075.contigs.RAST.CDS.1734) and (ERR2230075.contigs.RAST.CDS.1732 or ERR2230075.contigs.RAST.CDS.3996 or ERR2230075.contigs.RAST.CDS.3977 or ERR2230075.contigs.RAST.CDS.3870)) or ERR2230075.contigs.RAST.CDS.3404 or ERR2230075.contigs.RAST.CDS.983 or ERR2230075.contigs.RAST.CDS.984.
- ATP [cytosol] + Biotin [extracellular space] + H2O [cytosol] -> ADP [cytosol] + Biotin [cytosol] + H+ [cytosol] + phosphate [cytosol]. Biotin transport via ABC system, encoded by ERR2230075.contigs.RAST.CDS.1515.
- ATP [cytosol] + butanesulfonate [extracellular space] + H2O [cytosol] -> ADP [cytosol] + butanesulfonate [cytosol] + H+ [cytosol] + phosphate [cytosol]. butanesulfonate transport via ABC system, encoded by ERR2230075.contigs.RAST.CDS.1583 and unknown genes.
- calcium(2+) [extracellular space] + H+ [cytosol] -> calcium(2+) [cytosol] + H+ [extracellular space]. Calcium transport via proton antiport, irreversible, no gene assigned.
- ATP [cytosol] + Cob(I)alamin [extracellular space] + H2O [cytosol] -> ADP [cytosol] + Cob(I)alamin [cytosol] + H+ [cytosol] + phosphate [cytosol]. Cob(1)alamin transport via ABC system (EC 3.6.3.33), encoded by (ERR2230075.contigs.RAST.CDS.4382 or ERR2230075.contigs.RAST.CDS.2528 or ERR2230075.contigs.RAST.CDS.3255) and (ERR2230075.contigs.RAST.CDS.4381 or ERR2230075.contigs.RAST.CDS.2527 or ERR2230075.contigs.RAST.CDS.3254) and (ERR2230075.contigs.RAST.CDS.4383 or ERR2230075.contigs.RAST.CDS.3256 or ERR2230075.contigs.RAST.CDS.2529) and unknown gene.
- ATP [cytosol] + Cob(II)alamin [extracellular space] + H2O [cytosol] -> ADP [cytosol] + Cob(II)alamin [cytosol] + H+ [cytosol] + phosphate [cytosol]. Cob(II)alamin transport via ABC system, encoded by (ERR2230075.contigs.RAST.CDS.2527 or ERR2230075.contigs.RAST.CDS.4381 or ERR2230075.contigs.RAST.CDS.3254) and (ERR2230075.contigs.RAST.CDS.3256 or ERR2230075.contigs.RAST.CDS.4383 or ERR2230075.contigs.RAST.CDS.2529) and (ERR2230075.contigs.RAST.CDS.4382 or ERR2230075.contigs.RAST.CDS.2528 or ERR2230075.contigs.RAST.CDS.3255).
- ATP [cytosol] + Cadmium [cytosol] + H2O [cytosol] -> ADP [cytosol] + Cadmium [extracellular space] + H+ [cytosol] + phosphate [cytosol]. cadmium transport out via ABC system (EC 3.6.3.3, 3.6.3.46), encoded by ERR2230075.contigs.RAST.CDS.3286 or ERR2230075.contigs.RAST.CDS.4111 or ERR2230075.contigs.RAST.CDS.238 or ERR2230075.contigs.RAST.CDS.751 or ERR2230075.contigs.RAST.CDS.4135.
- ATP [cytosol] + L-cysteinylglycine [extracellular space] + H2O [cytosol] -> ADP [cytosol] + L-cysteinylglycine [cytosol] + H+ [cytosol] + phosphate [cytosol]. L-cysteinylglycine transport via ABC system, encoded by (ERR2230075.contigs.RAST.CDS.2742 or ERR2230075.contigs.RAST.CDS.4281 or ERR2230075.contigs.RAST.CDS.4017 or ERR2230075.contigs.RAST.CDS.859 or ERR2230075.contigs.RAST.CDS.2575 or ERR2230075.contigs.RAST.CDS.728 or ERR2230075.contigs.RAST.CDS.731 or ERR2230075.contigs.RAST.CDS.3694 or ERR2230075.contigs.RAST.CDS.3618) or (ERR2230075.contigs.RAST.CDS.2577 or ERR2230075.contigs.RAST.CDS.3692 or ERR2230075.contigs.RAST.CDS.4279 or ERR2230075.contigs.RAST.CDS.2740 or ERR2230075.contigs.RAST.CDS.857 or ERR2230075.contigs.RAST.CDS.726) or (ERR2230075.contigs.RAST.CDS.4280 or ERR2230075.contigs.RAST.CDS.2741 or ERR2230075.contigs.RAST.CDS.729 or ERR2230075.contigs.RAST.CDS.3693 or ERR2230075.contigs.RAST.CDS.858 or ERR2230075.contigs.RAST.CDS.2672 or ERR2230075.contigs.RAST.CDS.4016 or ERR2230075.contigs.RAST.CDS.3619 or ERR2230075.contigs.RAST.CDS.2574 or ERR2230075.contigs.RAST.CDS.732) or (ERR2230075.contigs.RAST.CDS.3690 or ERR2230075.contigs.RAST.CDS.4306 or ERR2230075.contigs.RAST.CDS.733 or ERR2230075.contigs.RAST.CDS.2743 or ERR2230075.contigs.RAST.CDS.730 or ERR2230075.contigs.RAST.CDS.4277 or ERR2230075.contigs.RAST.CDS.2573 or ERR2230075.contigs.RAST.CDS.855 or ERR2230075.contigs.RAST.CDS.2673 or ERR2230075.contigs.RAST.CDS.4015 or ERR2230075.contigs.RAST.CDS.3620).
- CO2 [extracellular space] <-> CO2 [cytosol]. CO2 Transporter via Diffusion, no gene assigned.
- Co2+ [cytosol] <-> Co2+ [extracellular space]. cobalt transport in/out via permease (no H+), encoded by ERR2230075.contigs.RAST.CDS.3140.
- chromate [cytosol] + H+ [extracellular space] <-> chromate [extracellular space] + H+ [cytosol]. chromate transport out via proton antiport, encoded by ERR2230075.contigs.RAST.CDS.4421.
- cytosine [extracellular space] + H+ [extracellular space] -> cytosine [cytosol] + H+ [cytosol]. cytosine transport in via proton symport, encoded by ERR2230075.contigs.RAST.CDS.3103 and unknown gene.
- meso-2,6-Diaminoheptanedioate [extracellular space] + ATP [cytosol] + H2O [cytosol] -> meso-2,6-Diaminoheptanedioate [cytosol] + ADP [cytosol] + H+ [cytosol] + phosphate [cytosol]. M-diaminopimelic acid ABC transport, no gene assigned.
- laurate [extracellular space] <-> laurate [cytosol]. Fatty acid (dodecanoate) transport via facilitated irreversible diffusion, no gene assigned.
- ATP [cytosol] + Dextrin [extracellular space] + H2O [cytosol] -> ADP [cytosol] + Dextrin [cytosol] + H+ [cytosol] + phosphate [cytosol]. Dextrin uptake via ABC transporter, no gene assigned.
- ATP [cytosol] + 2-deoxy-D-ribose [extracellular space] + H2O [cytosol] -> ADP [cytosol] + 2-deoxy-D-ribose [cytosol] + H+ [cytosol] + phosphate [cytosol]. Deoxyribose transport via ABC system, encoded by (ERR2230075.contigs.RAST.CDS.2005 or ERR2230075.contigs.RAST.CDS.4256 or ERR2230075.contigs.RAST.CDS.1895 or ERR2230075.contigs.RAST.CDS.3950) and (ERR2230075.contigs.RAST.CDS.2007 or ERR2230075.contigs.RAST.CDS.3948) and ERR2230075.contigs.RAST.CDS.3952 and (ERR2230075.contigs.RAST.CDS.3951 or ERR2230075.contigs.RAST.CDS.2639 or ERR2230075.contigs.RAST.CDS.4249 or ERR2230075.contigs.RAST.CDS.985 or ERR2230075.contigs.RAST.CDS.2006 or ERR2230075.contigs.RAST.CDS.4257).
- H+ [extracellular space] + D-lactate [extracellular space] <-> H+ [cytosol] + D-lactate [cytosol]. D-Lactate Transport via Proton Symport, no gene assigned.
- ATP [cytosol] + ethanesulfonate [extracellular space] + H2O [cytosol] -> ADP [cytosol] + ethanesulfonate [cytosol] + H+ [cytosol] + phosphate [cytosol]. ethanesulfonate transport via ABC system, encoded by ERR2230075.contigs.RAST.CDS.1583 and unknown genes.
- Ethanol [extracellular space] + H+ [extracellular space] <-> Ethanol [cytosol] + H+ [cytosol]. ethanol reversible transport via proton symport, no gene assigned.
- ATP [cytosol] + Fe2+ [extracellular space] + H2O [cytosol] -> ADP [cytosol] + Fe2+ [cytosol] + H+ [cytosol] + phosphate [cytosol]. iron (II) transport via ABC system, encoded by ERR2230075.contigs.RAST.CDS.3282 or ERR2230075.contigs.RAST.CDS.4139.
- ATP [cytosol] + Fe3+ [extracellular space] + H2O [cytosol] -> ADP [cytosol] + Fe3+ [cytosol] + H+ [cytosol] + phosphate [cytosol]. iron (III) transport via ABC system (EC 3.6.3.30), no gene assigned.
- Folate [extracellular space] + H+ [extracellular space] <-> Folate [cytosol] + H+ [cytosol]. Folate Transport via Proton Symport, no gene assigned.
- Formate [extracellular space] <-> Formate [cytosol]. formate transport via diffusion, no gene assigned.
- D-Fructose [extracellular space] + Phosphoenolpyruvate [cytosol] -> D-Fructose 1-phosphate [cytosol] + Pyruvate [cytosol]. D-fructose transport via PEP:Pyr PTS, encoded by unknown gene and ERR2230075.contigs.RAST.CDS.4121 and ERR2230075.contigs.RAST.CDS.4121 and ERR2230075.contigs.RAST.CDS.4121 and (ERR2230075.contigs.RAST.CDS.769 or ERR2230075.contigs.RAST.CDS.4123 or ERR2230075.contigs.RAST.CDS.3378).
- Fumarate [extracellular space] + H+ [extracellular space] -> Fumarate [cytosol] + H+ [cytosol]. fumarate irreversible transport via symport, no gene assigned.
- galactitol [extracellular space] + Phosphoenolpyruvate [cytosol] -> Galactitol 1-phosphate [cytosol] + Pyruvate [cytosol]. Galactitol transport via PEP:Pyr PTS, encoded by (ERR2230075.contigs.RAST.CDS.4123 or ERR2230075.contigs.RAST.CDS.769 or ERR2230075.contigs.RAST.CDS.3378) and unknown genes.
- ATP [cytosol] + D-Galactose [extracellular space] + H2O [cytosol] -> ADP [cytosol] + D-Galactose [cytosol] + H+ [cytosol] + phosphate [cytosol]. D-galactose transport via ABC system (EC 3.6.3.17), encoded by (ERR2230075.contigs.RAST.CDS.2130 or ERR2230075.contigs.RAST.CDS.1618) and ERR2230075.contigs.RAST.CDS.2131 and ERR2230075.contigs.RAST.CDS.2132.
- D-Glucosamine [extracellular space] + Phosphoenolpyruvate [cytosol] -> D-Glucosamine 6-phosphate [cytosol] + Pyruvate [cytosol]. D-glucosamine transport via PEP:Pyr PTS, encoded by (ERR2230075.contigs.RAST.CDS.769 or ERR2230075.contigs.RAST.CDS.4123 or ERR2230075.contigs.RAST.CDS.3378) and unknown gene.
- ATP [cytosol] + D-glucose [extracellular space] + H2O [cytosol] -> ADP [cytosol] + D-glucose [cytosol] + H+ [cytosol] + phosphate [cytosol]. D-glucose transport via ABC system (EC 3.6.3.17), encoded by ((ERR2230075.contigs.RAST.CDS.1732 or ERR2230075.contigs.RAST.CDS.3977 or ERR2230075.contigs.RAST.CDS.3870 or ERR2230075.contigs.RAST.CDS.3996) and (ERR2230075.contigs.RAST.CDS.3871 or ERR2230075.contigs.RAST.CDS.3976 or ERR2230075.contigs.RAST.CDS.1733 or ERR2230075.contigs.RAST.CDS.3995) and (ERR2230075.contigs.RAST.CDS.3279 or ERR2230075.contigs.RAST.CDS.3872 or ERR2230075.contigs.RAST.CDS.2308 or ERR2230075.contigs.RAST.CDS.1734)) or ERR2230075.contigs.RAST.CDS.3404.
- D-glucose [extracellular space] + Phosphoenolpyruvate [cytosol] -> D-Glucose 6-phosphate [cytosol] + Pyruvate [cytosol]. D-glucose transport via PEP:Pyr PTS, encoded by (ERR2230075.contigs.RAST.CDS.3378 and unknown genes or ((ERR2230075.contigs.RAST.CDS.4123 or ERR2230075.contigs.RAST.CDS.769 or ERR2230075.contigs.RAST.CDS.3378) and ERR2230075.contigs.RAST.CDS.3378 and unknown genes.
- ATP [cytosol] + L-glutamate [extracellular space] + H2O [cytosol] -> ADP [cytosol] + L-glutamate [cytosol] + H+ [cytosol] + phosphate [cytosol]. L-glutamate transport via ABC system (EC 3.6.3.21), encoded by ERR2230075.contigs.RAST.CDS.1236.
- L-glutamate [extracellular space] + H+ [extracellular space] <-> L-glutamate [cytosol] + H+ [cytosol]. L-glutamate transport via proton symport, reversible, encoded by ERR2230075.contigs.RAST.CDS.2377.
- ATP [cytosol] + Glycyl-L-asparagine [extracellular space] + H2O [cytosol] -> ADP [cytosol] + Glycyl-L-asparagine [cytosol] + H+ [cytosol] + phosphate [cytosol]. Glycyl-L-asparagine transport via ABC system, encoded by (ERR2230075.contigs.RAST.CDS.2742 or ERR2230075.contigs.RAST.CDS.859 or ERR2230075.contigs.RAST.CDS.2575 or ERR2230075.contigs.RAST.CDS.4281 or ERR2230075.contigs.RAST.CDS.4017 or ERR2230075.contigs.RAST.CDS.3694 or ERR2230075.contigs.RAST.CDS.728 or ERR2230075.contigs.RAST.CDS.731 or ERR2230075.contigs.RAST.CDS.3618) or (ERR2230075.contigs.RAST.CDS.2577 or ERR2230075.contigs.RAST.CDS.3692 or ERR2230075.contigs.RAST.CDS.2740 or ERR2230075.contigs.RAST.CDS.4279 or ERR2230075.contigs.RAST.CDS.857 or ERR2230075.contigs.RAST.CDS.726) or (ERR2230075.contigs.RAST.CDS.4280 or ERR2230075.contigs.RAST.CDS.2741 or ERR2230075.contigs.RAST.CDS.729 or ERR2230075.contigs.RAST.CDS.3693 or ERR2230075.contigs.RAST.CDS.858 or ERR2230075.contigs.RAST.CDS.2672 or ERR2230075.contigs.RAST.CDS.4016 or ERR2230075.contigs.RAST.CDS.3619 or ERR2230075.contigs.RAST.CDS.2574 or ERR2230075.contigs.RAST.CDS.732) or (ERR2230075.contigs.RAST.CDS.2573 or ERR2230075.contigs.RAST.CDS.4277 or ERR2230075.contigs.RAST.CDS.4306 or ERR2230075.contigs.RAST.CDS.733 or ERR2230075.contigs.RAST.CDS.730 or ERR2230075.contigs.RAST.CDS.2743 or ERR2230075.contigs.RAST.CDS.3690 or ERR2230075.contigs.RAST.CDS.4015 or ERR2230075.contigs.RAST.CDS.3620 or ERR2230075.contigs.RAST.CDS.2673 or ERR2230075.contigs.RAST.CDS.855).
- ATP [cytosol] + Glycyl-L-aspartate [extracellular space] + H2O [cytosol] -> ADP [cytosol] + Glycyl-L-aspartate [cytosol] + H+ [cytosol] + phosphate [cytosol]. Glycyl-L-aspartate transport via ABC system, encoded by (ERR2230075.contigs.RAST.CDS.2742 or ERR2230075.contigs.RAST.CDS.728 or ERR2230075.contigs.RAST.CDS.731 or ERR2230075.contigs.RAST.CDS.3694 or ERR2230075.contigs.RAST.CDS.4017 or ERR2230075.contigs.RAST.CDS.4281 or ERR2230075.contigs.RAST.CDS.2575 or ERR2230075.contigs.RAST.CDS.859 or ERR2230075.contigs.RAST.CDS.3618) or (ERR2230075.contigs.RAST.CDS.4279 or ERR2230075.contigs.RAST.CDS.2740 or ERR2230075.contigs.RAST.CDS.3692 or ERR2230075.contigs.RAST.CDS.2577 or ERR2230075.contigs.RAST.CDS.726 or ERR2230075.contigs.RAST.CDS.857) or (ERR2230075.contigs.RAST.CDS.4280 or ERR2230075.contigs.RAST.CDS.2741 or ERR2230075.contigs.RAST.CDS.729 or ERR2230075.contigs.RAST.CDS.3693 or ERR2230075.contigs.RAST.CDS.858 or ERR2230075.contigs.RAST.CDS.2672 or ERR2230075.contigs.RAST.CDS.4016 or ERR2230075.contigs.RAST.CDS.3619 or ERR2230075.contigs.RAST.CDS.2574 or ERR2230075.contigs.RAST.CDS.732) or (ERR2230075.contigs.RAST.CDS.4277 or ERR2230075.contigs.RAST.CDS.2573 or ERR2230075.contigs.RAST.CDS.730 or ERR2230075.contigs.RAST.CDS.2743 or ERR2230075.contigs.RAST.CDS.733 or ERR2230075.contigs.RAST.CDS.4306 or ERR2230075.contigs.RAST.CDS.3690 or ERR2230075.contigs.RAST.CDS.3620 or ERR2230075.contigs.RAST.CDS.4015 or ERR2230075.contigs.RAST.CDS.855 or ERR2230075.contigs.RAST.CDS.2673).
- ATP [cytosol] + Glycerol 3-phosphate [extracellular space] + H2O [cytosol] -> ADP [cytosol] + Glycerol 3-phosphate [cytosol] + H+ [cytosol] + phosphate [cytosol]. sn-Glycerol 3-phosphate transport via ABC system (EC 3.6.3.20), encoded by ERR2230075.contigs.RAST.CDS.384 or (ERR2230075.contigs.RAST.CDS.381 or ERR2230075.contigs.RAST.CDS.2656).
- ATP [cytosol] + Gly-Cys [extracellular space] + H2O [cytosol] -> ADP [cytosol] + Gly-Cys [cytosol] + H+ [cytosol] + phosphate [cytosol]. Gly-Cys ABC transporter, encoded by (ERR2230075.contigs.RAST.CDS.3694 or ERR2230075.contigs.RAST.CDS.731 or ERR2230075.contigs.RAST.CDS.728 or ERR2230075.contigs.RAST.CDS.859 or ERR2230075.contigs.RAST.CDS.2575 or ERR2230075.contigs.RAST.CDS.4017 or ERR2230075.contigs.RAST.CDS.4281 or ERR2230075.contigs.RAST.CDS.3618 or ERR2230075.contigs.RAST.CDS.2742) or (ERR2230075.contigs.RAST.CDS.3692 or ERR2230075.contigs.RAST.CDS.2577 or ERR2230075.contigs.RAST.CDS.4279 or ERR2230075.contigs.RAST.CDS.2740 or ERR2230075.contigs.RAST.CDS.857 or ERR2230075.contigs.RAST.CDS.726) or (ERR2230075.contigs.RAST.CDS.4016 or ERR2230075.contigs.RAST.CDS.2672 or ERR2230075.contigs.RAST.CDS.2574 or ERR2230075.contigs.RAST.CDS.732 or ERR2230075.contigs.RAST.CDS.3619 or ERR2230075.contigs.RAST.CDS.2741 or ERR2230075.contigs.RAST.CDS.4280 or ERR2230075.contigs.RAST.CDS.858 or ERR2230075.contigs.RAST.CDS.3693 or ERR2230075.contigs.RAST.CDS.729) or (ERR2230075.contigs.RAST.CDS.4277 or ERR2230075.contigs.RAST.CDS.2573 or ERR2230075.contigs.RAST.CDS.2743 or ERR2230075.contigs.RAST.CDS.730 or ERR2230075.contigs.RAST.CDS.4306 or ERR2230075.contigs.RAST.CDS.733 or ERR2230075.contigs.RAST.CDS.3690 or ERR2230075.contigs.RAST.CDS.3620 or ERR2230075.contigs.RAST.CDS.4015 or ERR2230075.contigs.RAST.CDS.855 or ERR2230075.contigs.RAST.CDS.2673).
- ATP [cytosol] + Glycyl-L-glutamine [extracellular space] + H2O [cytosol] -> ADP [cytosol] + Glycyl-L-glutamine [cytosol] + H+ [cytosol] + phosphate [cytosol]. Glycyl-L-glutamine transport via ABC system, encoded by (ERR2230075.contigs.RAST.CDS.3618 or ERR2230075.contigs.RAST.CDS.859 or ERR2230075.contigs.RAST.CDS.2575 or ERR2230075.contigs.RAST.CDS.4017 or ERR2230075.contigs.RAST.CDS.4281 or ERR2230075.contigs.RAST.CDS.3694 or ERR2230075.contigs.RAST.CDS.731 or ERR2230075.contigs.RAST.CDS.728 or ERR2230075.contigs.RAST.CDS.2742) or (ERR2230075.contigs.RAST.CDS.4279 or ERR2230075.contigs.RAST.CDS.2740 or ERR2230075.contigs.RAST.CDS.3692 or ERR2230075.contigs.RAST.CDS.2577 or ERR2230075.contigs.RAST.CDS.726 or ERR2230075.contigs.RAST.CDS.857) or (ERR2230075.contigs.RAST.CDS.2574 or ERR2230075.contigs.RAST.CDS.732 or ERR2230075.contigs.RAST.CDS.3619 or ERR2230075.contigs.RAST.CDS.4016 or ERR2230075.contigs.RAST.CDS.2672 or ERR2230075.contigs.RAST.CDS.858 or ERR2230075.contigs.RAST.CDS.3693 or ERR2230075.contigs.RAST.CDS.729 or ERR2230075.contigs.RAST.CDS.2741 or ERR2230075.contigs.RAST.CDS.4280) or (ERR2230075.contigs.RAST.CDS.4015 or ERR2230075.contigs.RAST.CDS.3620 or ERR2230075.contigs.RAST.CDS.2673 or ERR2230075.contigs.RAST.CDS.855 or ERR2230075.contigs.RAST.CDS.4306 or ERR2230075.contigs.RAST.CDS.733 or ERR2230075.contigs.RAST.CDS.730 or ERR2230075.contigs.RAST.CDS.2743 or ERR2230075.contigs.RAST.CDS.3690 or ERR2230075.contigs.RAST.CDS.2573 or ERR2230075.contigs.RAST.CDS.4277).
- ATP [cytosol] + Glycyl-L-glutamate [extracellular space] + H2O [cytosol] -> ADP [cytosol] + Glycyl-L-glutamate [cytosol] + H+ [cytosol] + phosphate [cytosol]. Glycyl-L-glutamate transport via ABC system, encoded by (ERR2230075.contigs.RAST.CDS.2575 or ERR2230075.contigs.RAST.CDS.859 or ERR2230075.contigs.RAST.CDS.4281 or ERR2230075.contigs.RAST.CDS.4017 or ERR2230075.contigs.RAST.CDS.3694 or ERR2230075.contigs.RAST.CDS.731 or ERR2230075.contigs.RAST.CDS.728 or ERR2230075.contigs.RAST.CDS.3618 or ERR2230075.contigs.RAST.CDS.2742) or (ERR2230075.contigs.RAST.CDS.2577 or ERR2230075.contigs.RAST.CDS.3692 or ERR2230075.contigs.RAST.CDS.4279 or ERR2230075.contigs.RAST.CDS.2740 or ERR2230075.contigs.RAST.CDS.857 or ERR2230075.contigs.RAST.CDS.726) or (ERR2230075.contigs.RAST.CDS.729 or ERR2230075.contigs.RAST.CDS.858 or ERR2230075.contigs.RAST.CDS.3693 or ERR2230075.contigs.RAST.CDS.4280 or ERR2230075.contigs.RAST.CDS.2741 or ERR2230075.contigs.RAST.CDS.3619 or ERR2230075.contigs.RAST.CDS.732 or ERR2230075.contigs.RAST.CDS.2574 or ERR2230075.contigs.RAST.CDS.2672 or ERR2230075.contigs.RAST.CDS.4016) or (ERR2230075.contigs.RAST.CDS.3690 or ERR2230075.contigs.RAST.CDS.730 or ERR2230075.contigs.RAST.CDS.2743 or ERR2230075.contigs.RAST.CDS.4306 or ERR2230075.contigs.RAST.CDS.733 or ERR2230075.contigs.RAST.CDS.4277 or ERR2230075.contigs.RAST.CDS.2573 or ERR2230075.contigs.RAST.CDS.2673 or ERR2230075.contigs.RAST.CDS.855 or ERR2230075.contigs.RAST.CDS.3620 or ERR2230075.contigs.RAST.CDS.4015).

Subsystem: Transport, extracellular